Reactions with no subsystem in Escherichia coli str. K-12 substr. MG1655
Subsystem of EX_glc__D_e10.0-EX_gthrd_e16.67Context_Model (extrevaro/e-merlin), a genome-scale metabolic model of Escherichia coli str. K-12 substr. MG1655. It holds 2 reactions and 5 genes.

1. Glutaredoxin reductase (GRXR), EC 1.8.4.2
   Glutaredoxin (oxidized) + 2 Reduced glutathione => Glutaredoxin (reduced) + Oxidized glutathione  (cytosol)
   Genes: grxA or grxB or grxD or grxC

2. Superoxide dismutase (SPODMpp), EC 1.15.1.1
   2 H+ + 2 Superoxide anion => Hydrogen peroxide + O2  (periplasm)
   Genes: sodC Closed in the default model.

Genes: grxA, grxB, grxD, grxC, sodC